# Inactive pancreatic lipase-related protein 1 (gene PNLIPRP1, UniProt P54315, HMDBP00229); also called PL-RP1 (part 10 of 28)

Organism: Homo sapiens

## Associated metabolites
TG(22:0/22:2(13Z,16Z)/22:2(13Z,16Z)); TG(22:0/22:2(13Z,16Z)/22:4(7Z,10Z,13Z,16Z)); TG(22:0/22:2(13Z,16Z)/22:5(4Z,7Z,10Z,13Z,16Z)); TG(22:0/22:2(13Z,16Z)/18:3(9Z,12Z,15Z)); TG(22:0/22:2(13Z,16Z)/18:4(6Z,9Z,12Z,15Z)); TG(22:0/22:2(13Z,16Z)/20:4(8Z,11Z,14Z,17Z)); TG(22:0/22:2(13Z,16Z)/20:5(5Z,8Z,11Z,14Z,17Z)); TG(22:0/22:2(13Z,16Z)/22:5(7Z,10Z,13Z,16Z,19Z)); TG(22:0/22:2(13Z,16Z)/22:6(4Z,7Z,10Z,13Z,16Z,19Z)); TG(22:0/22:2(13Z,16Z)/O-18:0); TG(22:0/22:4(7Z,10Z,13Z,16Z)/22:0); TG(22:0/22:4(7Z,10Z,13Z,16Z)/24:0); TG(22:0/22:4(7Z,10Z,13Z,16Z)/14:1(9Z)); TG(22:0/22:4(7Z,10Z,13Z,16Z)/16:1(9Z)); TG(22:0/22:4(7Z,10Z,13Z,16Z)/18:1(11Z)); TG(22:0/22:4(7Z,10Z,13Z,16Z)/18:1(9Z)); TG(22:0/22:4(7Z,10Z,13Z,16Z)/20:1(11Z)); TG(22:0/22:4(7Z,10Z,13Z,16Z)/20:3(5Z,8Z,11Z)); TG(22:0/22:4(7Z,10Z,13Z,16Z)/22:1(13Z)); TG(22:0/22:4(7Z,10Z,13Z,16Z)/24:1(15Z)); TG(22:0/22:4(7Z,10Z,13Z,16Z)/18:2(9Z,12Z)); TG(22:0/22:4(7Z,10Z,13Z,16Z)/18:3(6Z,9Z,12Z)); TG(22:0/22:4(7Z,10Z,13Z,16Z)/20:2n6); TG(22:0/22:4(7Z,10Z,13Z,16Z)/20:3n6); TG(22:0/22:4(7Z,10Z,13Z,16Z)/20:4(5Z,8Z,11Z,14Z)); TG(22:0/22:4(7Z,10Z,13Z,16Z)/22:2(13Z,16Z)); TG(22:0/22:4(7Z,10Z,13Z,16Z)/22:4(7Z,10Z,13Z,16Z)); TG(22:0/22:4(7Z,10Z,13Z,16Z)/22:5(4Z,7Z,10Z,13Z,16Z)); TG(22:0/22:4(7Z,10Z,13Z,16Z)/18:3(9Z,12Z,15Z)); TG(22:0/22:4(7Z,10Z,13Z,16Z)/18:4(6Z,9Z,12Z,15Z)); TG(22:0/22:4(7Z,10Z,13Z,16Z)/20:4(8Z,11Z,14Z,17Z)); TG(22:0/22:4(7Z,10Z,13Z,16Z)/20:5(5Z,8Z,11Z,14Z,17Z)); TG(22:0/22:4(7Z,10Z,13Z,16Z)/22:5(7Z,10Z,13Z,16Z,19Z)); TG(22:0/22:4(7Z,10Z,13Z,16Z)/22:6(4Z,7Z,10Z,13Z,16Z,19Z)); TG(22:0/22:4(7Z,10Z,13Z,16Z)/O-18:0); TG(22:0/22:5(4Z,7Z,10Z,13Z,16Z)/22:0); TG(22:0/22:5(4Z,7Z,10Z,13Z,16Z)/24:0); TG(22:0/22:5(4Z,7Z,10Z,13Z,16Z)/14:1(9Z)); TG(22:0/22:5(4Z,7Z,10Z,13Z,16Z)/16:1(9Z)); TG(22:0/22:5(4Z,7Z,10Z,13Z,16Z)/18:1(11Z)); TG(22:0/22:5(4Z,7Z,10Z,13Z,16Z)/18:1(9Z)); TG(22:0/22:5(4Z,7Z,10Z,13Z,16Z)/20:1(11Z)); TG(22:0/22:5(4Z,7Z,10Z,13Z,16Z)/20:3(5Z,8Z,11Z)); TG(22:0/22:5(4Z,7Z,10Z,13Z,16Z)/22:1(13Z)); TG(22:0/22:5(4Z,7Z,10Z,13Z,16Z)/24:1(15Z)); TG(22:0/22:5(4Z,7Z,10Z,13Z,16Z)/18:2(9Z,12Z)); TG(22:0/22:5(4Z,7Z,10Z,13Z,16Z)/18:3(6Z,9Z,12Z)); TG(22:0/22:5(4Z,7Z,10Z,13Z,16Z)/20:2n6); TG(22:0/22:5(4Z,7Z,10Z,13Z,16Z)/20:3n6); TG(22:0/22:5(4Z,7Z,10Z,13Z,16Z)/20:4(5Z,8Z,11Z,14Z)); TG(22:0/22:5(4Z,7Z,10Z,13Z,16Z)/22:2(13Z,16Z)); TG(22:0/22:5(4Z,7Z,10Z,13Z,16Z)/22:4(7Z,10Z,13Z,16Z)); TG(22:0/22:5(4Z,7Z,10Z,13Z,16Z)/22:5(4Z,7Z,10Z,13Z,16Z)); TG(22:0/22:5(4Z,7Z,10Z,13Z,16Z)/18:3(9Z,12Z,15Z)); TG(22:0/22:5(4Z,7Z,10Z,13Z,16Z)/18:4(6Z,9Z,12Z,15Z)); TG(22:0/22:5(4Z,7Z,10Z,13Z,16Z)/20:4(8Z,11Z,14Z,17Z)); TG(22:0/22:5(4Z,7Z,10Z,13Z,16Z)/20:5(5Z,8Z,11Z,14Z,17Z)); TG(22:0/22:5(4Z,7Z,10Z,13Z,16Z)/22:5(7Z,10Z,13Z,16Z,19Z)); TG(22:0/22:5(4Z,7Z,10Z,13Z,16Z)/22:6(4Z,7Z,10Z,13Z,16Z,19Z)); TG(22:0/22:5(4Z,7Z,10Z,13Z,16Z)/O-18:0); TG(22:0/18:3(9Z,12Z,15Z)/22:0); TG(22:0/18:3(9Z,12Z,15Z)/24:0); TG(22:0/18:3(9Z,12Z,15Z)/14:1(9Z)); TG(22:0/18:3(9Z,12Z,15Z)/16:1(9Z)); TG(22:0/18:3(9Z,12Z,15Z)/18:1(11Z)); TG(22:0/18:3(9Z,12Z,15Z)/18:1(9Z)); TG(22:0/18:3(9Z,12Z,15Z)/20:1(11Z)); TG(22:0/18:3(9Z,12Z,15Z)/20:3(5Z,8Z,11Z)); TG(22:0/18:3(9Z,12Z,15Z)/22:1(13Z)); TG(22:0/18:3(9Z,12Z,15Z)/24:1(15Z)); TG(22:0/18:3(9Z,12Z,15Z)/18:2(9Z,12Z)); TG(22:0/18:3(9Z,12Z,15Z)/18:3(6Z,9Z,12Z)); TG(22:0/18:3(9Z,12Z,15Z)/20:2n6); TG(22:0/18:3(9Z,12Z,15Z)/20:3n6); TG(22:0/18:3(9Z,12Z,15Z)/20:4(5Z,8Z,11Z,14Z)); TG(22:0/18:3(9Z,12Z,15Z)/22:2(13Z,16Z)); TG(22:0/18:3(9Z,12Z,15Z)/22:4(7Z,10Z,13Z,16Z)); TG(22:0/18:3(9Z,12Z,15Z)/22:5(4Z,7Z,10Z,13Z,16Z)); TG(22:0/18:3(9Z,12Z,15Z)/18:3(9Z,12Z,15Z)); TG(22:0/18:3(9Z,12Z,15Z)/18:4(6Z,9Z,12Z,15Z)); TG(22:0/18:3(9Z,12Z,15Z)/20:4(8Z,11Z,14Z,17Z)); TG(22:0/18:3(9Z,12Z,15Z)/20:5(5Z,8Z,11Z,14Z,17Z)); TG(22:0/18:3(9Z,12Z,15Z)/22:5(7Z,10Z,13Z,16Z,19Z)); TG(22:0/18:3(9Z,12Z,15Z)/22:6(4Z,7Z,10Z,13Z,16Z,19Z)); TG(22:0/18:3(9Z,12Z,15Z)/O-18:0); TG(22:0/18:4(6Z,9Z,12Z,15Z)/22:0); TG(22:0/18:4(6Z,9Z,12Z,15Z)/24:0); TG(22:0/18:4(6Z,9Z,12Z,15Z)/14:1(9Z)); TG(22:0/18:4(6Z,9Z,12Z,15Z)/16:1(9Z)); TG(22:0/18:4(6Z,9Z,12Z,15Z)/18:1(11Z)); TG(22:0/18:4(6Z,9Z,12Z,15Z)/18:1(9Z)); TG(22:0/18:4(6Z,9Z,12Z,15Z)/20:1(11Z)); TG(22:0/18:4(6Z,9Z,12Z,15Z)/20:3(5Z,8Z,11Z)); TG(22:0/18:4(6Z,9Z,12Z,15Z)/22:1(13Z)); TG(22:0/18:4(6Z,9Z,12Z,15Z)/24:1(15Z)); TG(22:0/18:4(6Z,9Z,12Z,15Z)/18:2(9Z,12Z)); TG(22:0/18:4(6Z,9Z,12Z,15Z)/18:3(6Z,9Z,12Z)); TG(22:0/18:4(6Z,9Z,12Z,15Z)/20:2n6); TG(22:0/18:4(6Z,9Z,12Z,15Z)/20:3n6); TG(22:0/18:4(6Z,9Z,12Z,15Z)/20:4(5Z,8Z,11Z,14Z)); TG(22:0/18:4(6Z,9Z,12Z,15Z)/22:2(13Z,16Z)); TG(22:0/18:4(6Z,9Z,12Z,15Z)/22:4(7Z,10Z,13Z,16Z)); TG(22:0/18:4(6Z,9Z,12Z,15Z)/22:5(4Z,7Z,10Z,13Z,16Z)); TG(22:0/18:4(6Z,9Z,12Z,15Z)/18:3(9Z,12Z,15Z)); TG(22:0/18:4(6Z,9Z,12Z,15Z)/18:4(6Z,9Z,12Z,15Z)); TG(22:0/18:4(6Z,9Z,12Z,15Z)/20:4(8Z,11Z,14Z,17Z)); TG(22:0/18:4(6Z,9Z,12Z,15Z)/20:5(5Z,8Z,11Z,14Z,17Z)); TG(22:0/18:4(6Z,9Z,12Z,15Z)/22:5(7Z,10Z,13Z,16Z,19Z)); TG(22:0/18:4(6Z,9Z,12Z,15Z)/22:6(4Z,7Z,10Z,13Z,16Z,19Z)); TG(22:0/18:4(6Z,9Z,12Z,15Z)/O-18:0); TG(22:0/20:4(8Z,11Z,14Z,17Z)/22:0); TG(22:0/20:4(8Z,11Z,14Z,17Z)/24:0); TG(22:0/20:4(8Z,11Z,14Z,17Z)/14:1(9Z)); TG(22:0/20:4(8Z,11Z,14Z,17Z)/16:1(9Z)); TG(22:0/20:4(8Z,11Z,14Z,17Z)/18:1(11Z)); TG(22:0/20:4(8Z,11Z,14Z,17Z)/18:1(9Z)); TG(22:0/20:4(8Z,11Z,14Z,17Z)/20:1(11Z)); TG(22:0/20:4(8Z,11Z,14Z,17Z)/20:3(5Z,8Z,11Z)); TG(22:0/20:4(8Z,11Z,14Z,17Z)/22:1(13Z)); TG(22:0/20:4(8Z,11Z,14Z,17Z)/24:1(15Z)); TG(22:0/20:4(8Z,11Z,14Z,17Z)/18:2(9Z,12Z)); TG(22:0/20:4(8Z,11Z,14Z,17Z)/18:3(6Z,9Z,12Z)); TG(22:0/20:4(8Z,11Z,14Z,17Z)/20:2n6); TG(22:0/20:4(8Z,11Z,14Z,17Z)/20:3n6); TG(22:0/20:4(8Z,11Z,14Z,17Z)/20:4(5Z,8Z,11Z,14Z)); TG(22:0/20:4(8Z,11Z,14Z,17Z)/22:2(13Z,16Z)); TG(22:0/20:4(8Z,11Z,14Z,17Z)/22:4(7Z,10Z,13Z,16Z)); TG(22:0/20:4(8Z,11Z,14Z,17Z)/22:5(4Z,7Z,10Z,13Z,16Z)); TG(22:0/20:4(8Z,11Z,14Z,17Z)/18:3(9Z,12Z,15Z)); TG(22:0/20:4(8Z,11Z,14Z,17Z)/18:4(6Z,9Z,12Z,15Z)); TG(22:0/20:4(8Z,11Z,14Z,17Z)/20:4(8Z,11Z,14Z,17Z)); TG(22:0/20:4(8Z,11Z,14Z,17Z)/20:5(5Z,8Z,11Z,14Z,17Z)); TG(22:0/20:4(8Z,11Z,14Z,17Z)/22:5(7Z,10Z,13Z,16Z,19Z)); TG(22:0/20:4(8Z,11Z,14Z,17Z)/22:6(4Z,7Z,10Z,13Z,16Z,19Z)); TG(22:0/20:4(8Z,11Z,14Z,17Z)/O-18:0); TG(22:0/20:5(5Z,8Z,11Z,14Z,17Z)/22:0); TG(22:0/20:5(5Z,8Z,11Z,14Z,17Z)/24:0); TG(22:0/20:5(5Z,8Z,11Z,14Z,17Z)/14:1(9Z)); TG(22:0/20:5(5Z,8Z,11Z,14Z,17Z)/16:1(9Z)); TG(22:0/20:5(5Z,8Z,11Z,14Z,17Z)/18:1(11Z)); TG(22:0/20:5(5Z,8Z,11Z,14Z,17Z)/18:1(9Z)); TG(22:0/20:5(5Z,8Z,11Z,14Z,17Z)/20:1(11Z)); TG(22:0/20:5(5Z,8Z,11Z,14Z,17Z)/20:3(5Z,8Z,11Z)); TG(22:0/20:5(5Z,8Z,11Z,14Z,17Z)/22:1(13Z)); TG(22:0/20:5(5Z,8Z,11Z,14Z,17Z)/24:1(15Z)); TG(22:0/20:5(5Z,8Z,11Z,14Z,17Z)/18:2(9Z,12Z)); TG(22:0/20:5(5Z,8Z,11Z,14Z,17Z)/18:3(6Z,9Z,12Z)); TG(22:0/20:5(5Z,8Z,11Z,14Z,17Z)/20:2n6); TG(22:0/20:5(5Z,8Z,11Z,14Z,17Z)/20:3n6); TG(22:0/20:5(5Z,8Z,11Z,14Z,17Z)/20:4(5Z,8Z,11Z,14Z)); TG(22:0/20:5(5Z,8Z,11Z,14Z,17Z)/22:2(13Z,16Z)); TG(22:0/20:5(5Z,8Z,11Z,14Z,17Z)/22:4(7Z,10Z,13Z,16Z)); TG(22:0/20:5(5Z,8Z,11Z,14Z,17Z)/22:5(4Z,7Z,10Z,13Z,16Z)); TG(22:0/20:5(5Z,8Z,11Z,14Z,17Z)/18:3(9Z,12Z,15Z)); TG(22:0/20:5(5Z,8Z,11Z,14Z,17Z)/18:4(6Z,9Z,12Z,15Z)); TG(22:0/20:5(5Z,8Z,11Z,14Z,17Z)/20:4(8Z,11Z,14Z,17Z)); TG(22:0/20:5(5Z,8Z,11Z,14Z,17Z)/20:5(5Z,8Z,11Z,14Z,17Z)); TG(22:0/20:5(5Z,8Z,11Z,14Z,17Z)/22:5(7Z,10Z,13Z,16Z,19Z)); TG(22:0/20:5(5Z,8Z,11Z,14Z,17Z)/22:6(4Z,7Z,10Z,13Z,16Z,19Z)); TG(22:0/20:5(5Z,8Z,11Z,14Z,17Z)/O-18:0); TG(22:0/22:5(7Z,10Z,13Z,16Z,19Z)/22:0); TG(22:0/22:5(7Z,10Z,13Z,16Z,19Z)/24:0); TG(22:0/22:5(7Z,10Z,13Z,16Z,19Z)/14:1(9Z)); TG(22:0/22:5(7Z,10Z,13Z,16Z,19Z)/16:1(9Z)); TG(22:0/22:5(7Z,10Z,13Z,16Z,19Z)/18:1(11Z)); TG(22:0/22:5(7Z,10Z,13Z,16Z,19Z)/18:1(9Z)); TG(22:0/22:5(7Z,10Z,13Z,16Z,19Z)/20:1(11Z)); TG(22:0/22:5(7Z,10Z,13Z,16Z,19Z)/20:3(5Z,8Z,11Z)); TG(22:0/22:5(7Z,10Z,13Z,16Z,19Z)/22:1(13Z)); TG(22:0/22:5(7Z,10Z,13Z,16Z,19Z)/24:1(15Z)); TG(22:0/22:5(7Z,10Z,13Z,16Z,19Z)/18:2(9Z,12Z)); TG(22:0/22:5(7Z,10Z,13Z,16Z,19Z)/18:3(6Z,9Z,12Z)); TG(22:0/22:5(7Z,10Z,13Z,16Z,19Z)/20:2n6); TG(22:0/22:5(7Z,10Z,13Z,16Z,19Z)/20:3n6); TG(22:0/22:5(7Z,10Z,13Z,16Z,19Z)/20:4(5Z,8Z,11Z,14Z)); TG(22:0/22:5(7Z,10Z,13Z,16Z,19Z)/22:2(13Z,16Z)); TG(22:0/22:5(7Z,10Z,13Z,16Z,19Z)/22:4(7Z,10Z,13Z,16Z)); TG(22:0/22:5(7Z,10Z,13Z,16Z,19Z)/22:5(4Z,7Z,10Z,13Z,16Z)); TG(22:0/22:5(7Z,10Z,13Z,16Z,19Z)/18:3(9Z,12Z,15Z)); TG(22:0/22:5(7Z,10Z,13Z,16Z,19Z)/18:4(6Z,9Z,12Z,15Z)); TG(22:0/22:5(7Z,10Z,13Z,16Z,19Z)/20:4(8Z,11Z,14Z,17Z)); TG(22:0/22:5(7Z,10Z,13Z,16Z,19Z)/20:5(5Z,8Z,11Z,14Z,17Z)); TG(22:0/22:5(7Z,10Z,13Z,16Z,19Z)/22:5(7Z,10Z,13Z,16Z,19Z)); TG(22:0/22:5(7Z,10Z,13Z,16Z,19Z)/22:6(4Z,7Z,10Z,13Z,16Z,19Z)); TG(22:0/22:5(7Z,10Z,13Z,16Z,19Z)/O-18:0); TG(22:0/22:6(4Z,7Z,10Z,13Z,16Z,19Z)/22:0); TG(22:0/22:6(4Z,7Z,10Z,13Z,16Z,19Z)/24:0); TG(22:0/22:6(4Z,7Z,10Z,13Z,16Z,19Z)/14:1(9Z)); TG(22:0/22:6(4Z,7Z,10Z,13Z,16Z,19Z)/16:1(9Z)); TG(22:0/22:6(4Z,7Z,10Z,13Z,16Z,19Z)/18:1(11Z)); TG(22:0/22:6(4Z,7Z,10Z,13Z,16Z,19Z)/18:1(9Z)); TG(22:0/22:6(4Z,7Z,10Z,13Z,16Z,19Z)/20:1(11Z)); TG(22:0/22:6(4Z,7Z,10Z,13Z,16Z,19Z)/20:3(5Z,8Z,11Z)); TG(22:0/22:6(4Z,7Z,10Z,13Z,16Z,19Z)/22:1(13Z)); TG(22:0/22:6(4Z,7Z,10Z,13Z,16Z,19Z)/24:1(15Z)); TG(22:0/22:6(4Z,7Z,10Z,13Z,16Z,19Z)/18:2(9Z,12Z)); TG(22:0/22:6(4Z,7Z,10Z,13Z,16Z,19Z)/18:3(6Z,9Z,12Z)); TG(22:0/22:6(4Z,7Z,10Z,13Z,16Z,19Z)/20:2n6); TG(22:0/22:6(4Z,7Z,10Z,13Z,16Z,19Z)/20:3n6); TG(22:0/22:6(4Z,7Z,10Z,13Z,16Z,19Z)/20:4(5Z,8Z,11Z,14Z)); TG(22:0/22:6(4Z,7Z,10Z,13Z,16Z,19Z)/22:2(13Z,16Z)); TG(22:0/22:6(4Z,7Z,10Z,13Z,16Z,19Z)/22:4(7Z,10Z,13Z,16Z)); TG(22:0/22:6(4Z,7Z,10Z,13Z,16Z,19Z)/22:5(4Z,7Z,10Z,13Z,16Z)); TG(22:0/22:6(4Z,7Z,10Z,13Z,16Z,19Z)/18:3(9Z,12Z,15Z)); TG(22:0/22:6(4Z,7Z,10Z,13Z,16Z,19Z)/18:4(6Z,9Z,12Z,15Z)); TG(22:0/22:6(4Z,7Z,10Z,13Z,16Z,19Z)/20:4(8Z,11Z,14Z,17Z)); TG(22:0/22:6(4Z,7Z,10Z,13Z,16Z,19Z)/20:5(5Z,8Z,11Z,14Z,17Z)); TG(22:0/22:6(4Z,7Z,10Z,13Z,16Z,19Z)/22:5(7Z,10Z,13Z,16Z,19Z)); TG(22:0/22:6(4Z,7Z,10Z,13Z,16Z,19Z)/22:6(4Z,7Z,10Z,13Z,16Z,19Z)); TG(22:0/22:6(4Z,7Z,10Z,13Z,16Z,19Z)/O-18:0); TG(22:0/O-18:0/22:0); TG(22:0/O-18:0/24:0); TG(22:0/O-18:0/14:1(9Z)); TG(22:0/O-18:0/16:1(9Z)); TG(22:0/O-18:0/18:1(11Z)); TG(22:0/O-18:0/18:1(9Z)); TG(22:0/O-18:0/20:1(11Z)); TG(22:0/O-18:0/20:3(5Z,8Z,11Z)); TG(22:0/O-18:0/22:1(13Z)); TG(22:0/O-18:0/24:1(15Z)); TG(22:0/O-18:0/18:2(9Z,12Z)); TG(22:0/O-18:0/18:3(6Z,9Z,12Z)); TG(22:0/O-18:0/20:2n6); TG(22:0/O-18:0/20:3n6); TG(22:0/O-18:0/20:4(5Z,8Z,11Z,14Z)); TG(22:0/O-18:0/22:2(13Z,16Z)); TG(22:0/O-18:0/22:4(7Z,10Z,13Z,16Z)); TG(22:0/O-18:0/22:5(4Z,7Z,10Z,13Z,16Z)); TG(22:0/O-18:0/18:3(9Z,12Z,15Z)); TG(22:0/O-18:0/18:4(6Z,9Z,12Z,15Z)); TG(22:0/O-18:0/20:4(8Z,11Z,14Z,17Z)); TG(22:0/O-18:0/20:5(5Z,8Z,11Z,14Z,17Z)); TG(22:0/O-18:0/22:5(7Z,10Z,13Z,16Z,19Z)); TG(22:0/O-18:0/22:6(4Z,7Z,10Z,13Z,16Z,19Z)); TG(24:0/14:0/24:0); TG(24:0/14:0/14:1(9Z)); TG(24:0/14:0/16:1(9Z)); TG(24:0/14:0/18:1(11Z)); TG(24:0/14:0/18:1(9Z)); TG(24:0/14:0/20:1(11Z)); TG(24:0/14:0/20:3(5Z,8Z,11Z)); TG(24:0/14:0/22:1(13Z)); TG(24:0/14:0/24:1(15Z)); TG(24:0/14:0/18:2(9Z,12Z)); TG(24:0/14:0/18:3(6Z,9Z,12Z)); TG(24:0/14:0/20:2n6); TG(24:0/14:0/20:3n6); TG(24:0/14:0/20:4(5Z,8Z,11Z,14Z)); TG(24:0/14:0/22:2(13Z,16Z)); TG(24:0/14:0/22:4(7Z,10Z,13Z,16Z)); TG(24:0/14:0/22:5(4Z,7Z,10Z,13Z,16Z)); TG(24:0/14:0/18:3(9Z,12Z,15Z)); TG(24:0/14:0/18:4(6Z,9Z,12Z,15Z)); TG(24:0/14:0/20:4(8Z,11Z,14Z,17Z)); TG(24:0/14:0/20:5(5Z,8Z,11Z,14Z,17Z)); TG(24:0/14:0/22:5(7Z,10Z,13Z,16Z,19Z)); TG(24:0/14:0/22:6(4Z,7Z,10Z,13Z,16Z,19Z)); TG(24:0/14:0/O-18:0); TG(24:0/15:0/24:0); TG(24:0/15:0/14:1(9Z)); TG(24:0/15:0/16:1(9Z)); TG(24:0/15:0/18:1(11Z)); TG(24:0/15:0/18:1(9Z)); TG(24:0/15:0/20:1(11Z)); TG(24:0/15:0/20:3(5Z,8Z,11Z)); TG(24:0/15:0/22:1(13Z)); TG(24:0/15:0/24:1(15Z)); TG(24:0/15:0/18:2(9Z,12Z)); TG(24:0/15:0/18:3(6Z,9Z,12Z)); TG(24:0/15:0/20:2n6); TG(24:0/15:0/20:3n6); TG(24:0/15:0/20:4(5Z,8Z,11Z,14Z)); TG(24:0/15:0/22:2(13Z,16Z)); TG(24:0/15:0/22:4(7Z,10Z,13Z,16Z)); TG(24:0/15:0/22:5(4Z,7Z,10Z,13Z,16Z)); TG(24:0/15:0/18:3(9Z,12Z,15Z)); TG(24:0/15:0/18:4(6Z,9Z,12Z,15Z)); TG(24:0/15:0/20:4(8Z,11Z,14Z,17Z)); TG(24:0/15:0/20:5(5Z,8Z,11Z,14Z,17Z)); TG(24:0/15:0/22:5(7Z,10Z,13Z,16Z,19Z)); TG(24:0/15:0/22:6(4Z,7Z,10Z,13Z,16Z,19Z)); TG(24:0/15:0/O-18:0); TG(24:0/16:0/24:0); TG(24:0/16:0/14:1(9Z)); TG(24:0/16:0/16:1(9Z)); TG(24:0/16:0/18:1(11Z)); TG(24:0/16:0/18:1(9Z)); TG(24:0/16:0/20:1(11Z)); TG(24:0/16:0/20:3(5Z,8Z,11Z)); TG(24:0/16:0/22:1(13Z)); TG(24:0/16:0/24:1(15Z)); TG(24:0/16:0/18:2(9Z,12Z)); TG(24:0/16:0/18:3(6Z,9Z,12Z)); TG(24:0/16:0/20:2n6); TG(24:0/16:0/20:3n6); TG(24:0/16:0/20:4(5Z,8Z,11Z,14Z)); TG(24:0/16:0/22:2(13Z,16Z)); TG(24:0/16:0/22:4(7Z,10Z,13Z,16Z)); TG(24:0/16:0/22:5(4Z,7Z,10Z,13Z,16Z)); TG(24:0/16:0/18:3(9Z,12Z,15Z)); TG(24:0/16:0/18:4(6Z,9Z,12Z,15Z)); TG(24:0/16:0/20:4(8Z,11Z,14Z,17Z)); TG(24:0/16:0/20:5(5Z,8Z,11Z,14Z,17Z)); TG(24:0/16:0/22:5(7Z,10Z,13Z,16Z,19Z)); TG(24:0/16:0/22:6(4Z,7Z,10Z,13Z,16Z,19Z)); TG(24:0/16:0/O-18:0); TG(24:0/18:0/24:0); TG(24:0/18:0/14:1(9Z)); TG(24:0/18:0/16:1(9Z)); TG(24:0/18:0/18:1(11Z)); TG(24:0/18:0/18:1(9Z)); TG(24:0/18:0/20:1(11Z)); TG(24:0/18:0/20:3(5Z,8Z,11Z)); TG(24:0/18:0/22:1(13Z)); TG(24:0/18:0/24:1(15Z)); TG(24:0/18:0/18:2(9Z,12Z)); TG(24:0/18:0/18:3(6Z,9Z,12Z)); TG(24:0/18:0/20:2n6); TG(24:0/18:0/20:3n6); TG(24:0/18:0/20:4(5Z,8Z,11Z,14Z)); TG(24:0/18:0/22:2(13Z,16Z)); TG(24:0/18:0/22:4(7Z,10Z,13Z,16Z)); TG(24:0/18:0/22:5(4Z,7Z,10Z,13Z,16Z)); TG(24:0/18:0/18:3(9Z,12Z,15Z)); TG(24:0/18:0/18:4(6Z,9Z,12Z,15Z)); TG(24:0/18:0/20:4(8Z,11Z,14Z,17Z)); TG(24:0/18:0/20:5(5Z,8Z,11Z,14Z,17Z)); TG(24:0/18:0/22:5(7Z,10Z,13Z,16Z,19Z)); TG(24:0/18:0/22:6(4Z,7Z,10Z,13Z,16Z,19Z)); TG(24:0/18:0/O-18:0); TG(24:0/20:0/24:0); TG(24:0/20:0/14:1(9Z)); TG(24:0/20:0/16:1(9Z)); TG(24:0/20:0/18:1(11Z)); TG(24:0/20:0/18:1(9Z)); TG(24:0/20:0/20:1(11Z)); TG(24:0/20:0/20:3(5Z,8Z,11Z)); TG(24:0/20:0/22:1(13Z)); TG(24:0/20:0/24:1(15Z)); TG(24:0/20:0/18:2(9Z,12Z)); TG(24:0/20:0/18:3(6Z,9Z,12Z)); TG(24:0/20:0/20:2n6); TG(24:0/20:0/20:3n6); TG(24:0/20:0/20:4(5Z,8Z,11Z,14Z)); TG(24:0/20:0/22:2(13Z,16Z)); TG(24:0/20:0/22:4(7Z,10Z,13Z,16Z)); TG(24:0/20:0/22:5(4Z,7Z,10Z,13Z,16Z)); TG(24:0/20:0/18:3(9Z,12Z,15Z)); TG(24:0/20:0/18:4(6Z,9Z,12Z,15Z)); TG(24:0/20:0/20:4(8Z,11Z,14Z,17Z)); TG(24:0/20:0/20:5(5Z,8Z,11Z,14Z,17Z)); TG(24:0/20:0/22:5(7Z,10Z,13Z,16Z,19Z)); TG(24:0/20:0/22:6(4Z,7Z,10Z,13Z,16Z,19Z)); TG(24:0/20:0/O-18:0); TG(24:0/22:0/24:0); TG(24:0/22:0/14:1(9Z)); TG(24:0/22:0/16:1(9Z)); TG(24:0/22:0/18:1(11Z)); TG(24:0/22:0/18:1(9Z)); TG(24:0/22:0/20:1(11Z)); TG(24:0/22:0/20:3(5Z,8Z,11Z)); TG(24:0/22:0/22:1(13Z)); TG(24:0/22:0/24:1(15Z)); TG(24:0/22:0/18:2(9Z,12Z)); TG(24:0/22:0/18:3(6Z,9Z,12Z)); TG(24:0/22:0/20:2n6); TG(24:0/22:0/20:3n6); TG(24:0/22:0/20:4(5Z,8Z,11Z,14Z)); TG(24:0/22:0/22:2(13Z,16Z)); TG(24:0/22:0/22:4(7Z,10Z,13Z,16Z)); TG(24:0/22:0/22:5(4Z,7Z,10Z,13Z,16Z)); TG(24:0/22:0/18:3(9Z,12Z,15Z)); TG(24:0/22:0/18:4(6Z,9Z,12Z,15Z)); TG(24:0/22:0/20:4(8Z,11Z,14Z,17Z)); TG(24:0/22:0/20:5(5Z,8Z,11Z,14Z,17Z)); TG(24:0/22:0/22:5(7Z,10Z,13Z,16Z,19Z)); TG(24:0/22:0/22:6(4Z,7Z,10Z,13Z,16Z,19Z)); TG(24:0/22:0/O-18:0); TG(24:0/24:0/24:0); TG(24:0/24:0/14:1(9Z)); TG(24:0/24:0/16:1(9Z)); TG(24:0/24:0/18:1(11Z)); TG(24:0/24:0/18:1(9Z)); TG(24:0/24:0/20:1(11Z)); TG(24:0/24:0/20:3(5Z,8Z,11Z)); TG(24:0/24:0/22:1(13Z)); TG(24:0/24:0/24:1(15Z)); TG(24:0/24:0/18:2(9Z,12Z)); TG(24:0/24:0/18:3(6Z,9Z,12Z)); TG(24:0/24:0/20:2n6); TG(24:0/24:0/20:3n6); TG(24:0/24:0/20:4(5Z,8Z,11Z,14Z)); TG(24:0/24:0/22:2(13Z,16Z)); TG(24:0/24:0/22:4(7Z,10Z,13Z,16Z)); TG(24:0/24:0/22:5(4Z,7Z,10Z,13Z,16Z)); TG(24:0/24:0/18:3(9Z,12Z,15Z)); TG(24:0/24:0/18:4(6Z,9Z,12Z,15Z)); TG(24:0/24:0/20:4(8Z,11Z,14Z,17Z)); TG(24:0/24:0/20:5(5Z,8Z,11Z,14Z,17Z)); TG(24:0/24:0/22:5(7Z,10Z,13Z,16Z,19Z)); TG(24:0/24:0/22:6(4Z,7Z,10Z,13Z,16Z,19Z)); TG(24:0/24:0/O-18:0); TG(24:0/14:1(9Z)/24:0); TG(24:0/14:1(9Z)/14:1(9Z)); TG(24:0/14:1(9Z)/16:1(9Z)); TG(24:0/14:1(9Z)/18:1(11Z)); TG(24:0/14:1(9Z)/18:1(9Z)); TG(24:0/14:1(9Z)/20:1(11Z)); TG(24:0/14:1(9Z)/20:3(5Z,8Z,11Z)); TG(24:0/14:1(9Z)/22:1(13Z)); TG(24:0/14:1(9Z)/24:1(15Z)); TG(24:0/14:1(9Z)/18:2(9Z,12Z)); TG(24:0/14:1(9Z)/18:3(6Z,9Z,12Z)); TG(24:0/14:1(9Z)/20:2n6); TG(24:0/14:1(9Z)/20:3n6); TG(24:0/14:1(9Z)/20:4(5Z,8Z,11Z,14Z)); TG(24:0/14:1(9Z)/22:2(13Z,16Z)); TG(24:0/14:1(9Z)/22:4(7Z,10Z,13Z,16Z)); TG(24:0/14:1(9Z)/22:5(4Z,7Z,10Z,13Z,16Z)); TG(24:0/14:1(9Z)/18:3(9Z,12Z,15Z)); TG(24:0/14:1(9Z)/18:4(6Z,9Z,12Z,15Z)); TG(24:0/14:1(9Z)/20:4(8Z,11Z,14Z,17Z)); TG(24:0/14:1(9Z)/20:5(5Z,8Z,11Z,14Z,17Z)); TG(24:0/14:1(9Z)/22:5(7Z,10Z,13Z,16Z,19Z)); TG(24:0/14:1(9Z)/22:6(4Z,7Z,10Z,13Z,16Z,19Z)); TG(24:0/14:1(9Z)/O-18:0); TG(24:0/16:1(9Z)/24:0); TG(24:0/16:1(9Z)/14:1(9Z)); TG(24:0/16:1(9Z)/16:1(9Z)); TG(24:0/16:1(9Z)/18:1(11Z)); TG(24:0/16:1(9Z)/18:1(9Z)); TG(24:0/16:1(9Z)/20:1(11Z)); TG(24:0/16:1(9Z)/20:3(5Z,8Z,11Z)); TG(24:0/16:1(9Z)/22:1(13Z)); TG(24:0/16:1(9Z)/24:1(15Z)); TG(24:0/16:1(9Z)/18:2(9Z,12Z)); TG(24:0/16:1(9Z)/18:3(6Z,9Z,12Z)); TG(24:0/16:1(9Z)/20:2n6); TG(24:0/16:1(9Z)/20:3n6); TG(24:0/16:1(9Z)/20:4(5Z,8Z,11Z,14Z)); TG(24:0/16:1(9Z)/22:2(13Z,16Z)); TG(24:0/16:1(9Z)/22:4(7Z,10Z,13Z,16Z)); TG(24:0/16:1(9Z)/22:5(4Z,7Z,10Z,13Z,16Z)); TG(24:0/16:1(9Z)/18:3(9Z,12Z,15Z)); TG(24:0/16:1(9Z)/18:4(6Z,9Z,12Z,15Z)); TG(24:0/16:1(9Z)/20:4(8Z,11Z,14Z,17Z)); TG(24:0/16:1(9Z)/20:5(5Z,8Z,11Z,14Z,17Z)); TG(24:0/16:1(9Z)/22:5(7Z,10Z,13Z,16Z,19Z)); TG(24:0/16:1(9Z)/22:6(4Z,7Z,10Z,13Z,16Z,19Z)); TG(24:0/16:1(9Z)/O-18:0); TG(24:0/18:1(11Z)/24:0); TG(24:0/18:1(11Z)/14:1(9Z)); TG(24:0/18:1(11Z)/16:1(9Z)); TG(24:0/18:1(11Z)/18:1(11Z)); TG(24:0/18:1(11Z)/18:1(9Z)); TG(24:0/18:1(11Z)/20:1(11Z)); TG(24:0/18:1(11Z)/20:3(5Z,8Z,11Z)); TG(24:0/18:1(11Z)/22:1(13Z)); TG(24:0/18:1(11Z)/24:1(15Z)); TG(24:0/18:1(11Z)/18:2(9Z,12Z)); TG(24:0/18:1(11Z)/18:3(6Z,9Z,12Z)); TG(24:0/18:1(11Z)/20:2n6); TG(24:0/18:1(11Z)/20:3n6); TG(24:0/18:1(11Z)/20:4(5Z,8Z,11Z,14Z)); TG(24:0/18:1(11Z)/22:2(13Z,16Z)); TG(24:0/18:1(11Z)/22:4(7Z,10Z,13Z,16Z)); TG(24:0/18:1(11Z)/22:5(4Z,7Z,10Z,13Z,16Z)); TG(24:0/18:1(11Z)/18:3(9Z,12Z,15Z)); TG(24:0/18:1(11Z)/18:4(6Z,9Z,12Z,15Z)); TG(24:0/18:1(11Z)/20:4(8Z,11Z,14Z,17Z)); TG(24:0/18:1(11Z)/20:5(5Z,8Z,11Z,14Z,17Z)); TG(24:0/18:1(11Z)/22:5(7Z,10Z,13Z,16Z,19Z)); TG(24:0/18:1(11Z)/22:6(4Z,7Z,10Z,13Z,16Z,19Z)); TG(24:0/18:1(11Z)/O-18:0); TG(24:0/18:1(9Z)/24:0); TG(24:0/18:1(9Z)/14:1(9Z)); TG(24:0/18:1(9Z)/16:1(9Z)); TG(24:0/18:1(9Z)/18:1(11Z)); TG(24:0/18:1(9Z)/18:1(9Z)); TG(24:0/18:1(9Z)/20:1(11Z)); TG(24:0/18:1(9Z)/20:3(5Z,8Z,11Z)); TG(24:0/18:1(9Z)/22:1(13Z)); TG(24:0/18:1(9Z)/24:1(15Z)); TG(24:0/18:1(9Z)/18:2(9Z,12Z)); TG(24:0/18:1(9Z)/18:3(6Z,9Z,12Z)); TG(24:0/18:1(9Z)/20:2n6); TG(24:0/18:1(9Z)/20:3n6); TG(24:0/18:1(9Z)/20:4(5Z,8Z,11Z,14Z)); TG(24:0/18:1(9Z)/22:2(13Z,16Z)); TG(24:0/18:1(9Z)/22:4(7Z,10Z,13Z,16Z)); TG(24:0/18:1(9Z)/22:5(4Z,7Z,10Z,13Z,16Z)); TG(24:0/18:1(9Z)/18:3(9Z,12Z,15Z)); TG(24:0/18:1(9Z)/18:4(6Z,9Z,12Z,15Z)); TG(24:0/18:1(9Z)/20:4(8Z,11Z,14Z,17Z)); TG(24:0/18:1(9Z)/20:5(5Z,8Z,11Z,14Z,17Z)); TG(24:0/18:1(9Z)/22:5(7Z,10Z,13Z,16Z,19Z)); TG(24:0/18:1(9Z)/22:6(4Z,7Z,10Z,13Z,16Z,19Z)); TG(24:0/18:1(9Z)/O-18:0); TG(24:0/20:1(11Z)/24:0); TG(24:0/20:1(11Z)/14:1(9Z)); TG(24:0/20:1(11Z)/16:1(9Z)); TG(24:0/20:1(11Z)/18:1(11Z)); TG(24:0/20:1(11Z)/18:1(9Z)); TG(24:0/20:1(11Z)/20:1(11Z)); TG(24:0/20:1(11Z)/20:3(5Z,8Z,11Z)); TG(24:0/20:1(11Z)/22:1(13Z)); TG(24:0/20:1(11Z)/24:1(15Z)); TG(24:0/20:1(11Z)/18:2(9Z,12Z)); TG(24:0/20:1(11Z)/18:3(6Z,9Z,12Z)); TG(24:0/20:1(11Z)/20:2n6); TG(24:0/20:1(11Z)/20:3n6); TG(24:0/20:1(11Z)/20:4(5Z,8Z,11Z,14Z)); TG(24:0/20:1(11Z)/22:2(13Z,16Z)); TG(24:0/20:1(11Z)/22:4(7Z,10Z,13Z,16Z)); TG(24:0/20:1(11Z)/22:5(4Z,7Z,10Z,13Z,16Z)); TG(24:0/20:1(11Z)/18:3(9Z,12Z,15Z)); TG(24:0/20:1(11Z)/18:4(6Z,9Z,12Z,15Z)); TG(24:0/20:1(11Z)/20:4(8Z,11Z,14Z,17Z)); TG(24:0/20:1(11Z)/20:5(5Z,8Z,11Z,14Z,17Z)); TG(24:0/20:1(11Z)/22:5(7Z,10Z,13Z,16Z,19Z)); TG(24:0/20:1(11Z)/22:6(4Z,7Z,10Z,13Z,16Z,19Z)); TG(24:0/20:1(11Z)/O-18:0); TG(24:0/20:3(5Z,8Z,11Z)/24:0); TG(24:0/20:3(5Z,8Z,11Z)/14:1(9Z)); TG(24:0/20:3(5Z,8Z,11Z)/16:1(9Z)); TG(24:0/20:3(5Z,8Z,11Z)/18:1(11Z)); TG(24:0/20:3(5Z,8Z,11Z)/18:1(9Z)); TG(24:0/20:3(5Z,8Z,11Z)/20:1(11Z)); TG(24:0/20:3(5Z,8Z,11Z)/20:3(5Z,8Z,11Z)); TG(24:0/20:3(5Z,8Z,11Z)/22:1(13Z)); TG(24:0/20:3(5Z,8Z,11Z)/24:1(15Z)); TG(24:0/20:3(5Z,8Z,11Z)/18:2(9Z,12Z)); TG(24:0/20:3(5Z,8Z,11Z)/18:3(6Z,9Z,12Z)); TG(24:0/20:3(5Z,8Z,11Z)/20:2n6); TG(24:0/20:3(5Z,8Z,11Z)/20:3n6); TG(24:0/20:3(5Z,8Z,11Z)/20:4(5Z,8Z,11Z,14Z)); TG(24:0/20:3(5Z,8Z,11Z)/22:2(13Z,16Z)); TG(24:0/20:3(5Z,8Z,11Z)/22:4(7Z,10Z,13Z,16Z)); TG(24:0/20:3(5Z,8Z,11Z)/22:5(4Z,7Z,10Z,13Z,16Z)); TG(24:0/20:3(5Z,8Z,11Z)/18:3(9Z,12Z,15Z)); TG(24:0/20:3(5Z,8Z,11Z)/18:4(6Z,9Z,12Z,15Z)); TG(24:0/20:3(5Z,8Z,11Z)/20:4(8Z,11Z,14Z,17Z)); TG(24:0/20:3(5Z,8Z,11Z)/20:5(5Z,8Z,11Z,14Z,17Z)); TG(24:0/20:3(5Z,8Z,11Z)/22:5(7Z,10Z,13Z,16Z,19Z)); TG(24:0/20:3(5Z,8Z,11Z)/22:6(4Z,7Z,10Z,13Z,16Z,19Z)); TG(24:0/20:3(5Z,8Z,11Z)/O-18:0); TG(24:0/22:1(13Z)/24:0); TG(24:0/22:1(13Z)/14:1(9Z)); TG(24:0/22:1(13Z)/16:1(9Z)); TG(24:0/22:1(13Z)/18:1(11Z)); TG(24:0/22:1(13Z)/18:1(9Z)); TG(24:0/22:1(13Z)/20:1(11Z)); TG(24:0/22:1(13Z)/20:3(5Z,8Z,11Z)); TG(24:0/22:1(13Z)/22:1(13Z)); TG(24:0/22:1(13Z)/24:1(15Z)); TG(24:0/22:1(13Z)/18:2(9Z,12Z)); TG(24:0/22:1(13Z)/18:3(6Z,9Z,12Z)); TG(24:0/22:1(13Z)/20:2n6); TG(24:0/22:1(13Z)/20:3n6); TG(24:0/22:1(13Z)/20:4(5Z,8Z,11Z,14Z)); TG(24:0/22:1(13Z)/22:2(13Z,16Z)); TG(24:0/22:1(13Z)/22:4(7Z,10Z,13Z,16Z)); TG(24:0/22:1(13Z)/22:5(4Z,7Z,10Z,13Z,16Z)); TG(24:0/22:1(13Z)/18:3(9Z,12Z,15Z)); TG(24:0/22:1(13Z)/18:4(6Z,9Z,12Z,15Z)); TG(24:0/22:1(13Z)/20:4(8Z,11Z,14Z,17Z)); TG(24:0/22:1(13Z)/20:5(5Z,8Z,11Z,14Z,17Z)); TG(24:0/22:1(13Z)/22:5(7Z,10Z,13Z,16Z,19Z)); TG(24:0/22:1(13Z)/22:6(4Z,7Z,10Z,13Z,16Z,19Z)); TG(24:0/22:1(13Z)/O-18:0); TG(24:0/24:1(15Z)/24:0); TG(24:0/24:1(15Z)/14:1(9Z)); TG(24:0/24:1(15Z)/16:1(9Z)); TG(24:0/24:1(15Z)/18:1(11Z)); TG(24:0/24:1(15Z)/18:1(9Z)); TG(24:0/24:1(15Z)/20:1(11Z)); TG(24:0/24:1(15Z)/20:3(5Z,8Z,11Z)); TG(24:0/24:1(15Z)/22:1(13Z)); TG(24:0/24:1(15Z)/24:1(15Z)); TG(24:0/24:1(15Z)/18:2(9Z,12Z)); TG(24:0/24:1(15Z)/18:3(6Z,9Z,12Z)); TG(24:0/24:1(15Z)/20:2n6); TG(24:0/24:1(15Z)/20:3n6); TG(24:0/24:1(15Z)/20:4(5Z,8Z,11Z,14Z)); TG(24:0/24:1(15Z)/22:2(13Z,16Z)); TG(24:0/24:1(15Z)/22:4(7Z,10Z,13Z,16Z)); TG(24:0/24:1(15Z)/22:5(4Z,7Z,10Z,13Z,16Z)); TG(24:0/24:1(15Z)/18:3(9Z,12Z,15Z)); TG(24:0/24:1(15Z)/18:4(6Z,9Z,12Z,15Z)); TG(24:0/24:1(15Z)/20:4(8Z,11Z,14Z,17Z)); TG(24:0/24:1(15Z)/20:5(5Z,8Z,11Z,14Z,17Z)); TG(24:0/24:1(15Z)/22:5(7Z,10Z,13Z,16Z,19Z)); TG(24:0/24:1(15Z)/22:6(4Z,7Z,10Z,13Z,16Z,19Z)); TG(24:0/24:1(15Z)/O-18:0); TG(24:0/18:2(9Z,12Z)/24:0); TG(24:0/18:2(9Z,12Z)/14:1(9Z)); TG(24:0/18:2(9Z,12Z)/16:1(9Z)); TG(24:0/18:2(9Z,12Z)/18:1(11Z)); TG(24:0/18:2(9Z,12Z)/18:1(9Z)); TG(24:0/18:2(9Z,12Z)/20:1(11Z))